Transport, periplasmatic in Acinetobacter lwoffii WJ10621 (part 1 of 2)
Subsystem of AGORA2 Acinetobacter lwoffii WJ10621, a genome-scale metabolic model of Acinetobacter lwoffii WJ10621, version 2.01. It holds 281 reactions.

- meso-2,6-Diaminoheptanedioate [extracellular space] ⇌ meso-2,6-Diaminoheptanedioate [periplasm]. meso-2,6-Diaminoheptanedioate diffusion extracellular to periplasm, no gene assigned.
- meso-2,6-Diaminoheptanedioate [periplasm] + H+ [periplasm] ⇌ meso-2,6-Diaminoheptanedioate [cytosol] + H+ [cytosol]. meso-2,6-Diaminoheptanedioate transport via proton symport, reversible, periplasmatic, no gene assigned.
- 2-Demethylmenaquinone 8 [extracellular space] ⇌ 2-Demethylmenaquinone 8 [periplasm]. 2-Demethylmenaquinone 8 diffusion extracellular to periplasm, no gene assigned.
- 2-Demethylmenaquinone 8 [periplasm] + ATP [cytosol] + H2O [cytosol] → 2-Demethylmenaquinone 8 [cytosol] + ADP [cytosol] + H+ [cytosol] + phosphate [cytosol]. 2-Demethylmenaquinone 8 uptake via ABC transporter, periplasmatic, no gene assigned.
- 2-Hydroxyphenylacetate [extracellular space] ⇌ 2-Hydroxyphenylacetate [periplasm]. 2-Hydroxyphenylacetate diffusion extracellular to periplasm, no gene assigned.
- 2-Hydroxyphenylacetate [periplasm] + H+ [periplasm] ⇌ 2-Hydroxyphenylacetate [cytosol] + H+ [cytosol]. 2-Hydroxyphenylacetate transport in via proton symport reversible, periplasmatic, no gene assigned.
- 3-methyl-2-oxopentanoate [extracellular space] ⇌ 3-methyl-2-oxopentanoate [periplasm]. 3-methyl-2-oxopentanoate diffusion extracellular to periplasm, no gene assigned.
- 3-methyl-2-oxopentanoate [periplasm] + H+ [periplasm] ⇌ 3-methyl-2-oxopentanoate [cytosol] + H+ [cytosol]. 3-Methyl-2-oxopentanoate transport via proton symport reversible, periplasmatic, no gene assigned.
- 4-Aminobenzoate [extracellular space] ⇌ 4-Aminobenzoate [periplasm]. 4-Aminobenzoate diffusion extracellular to periplasm, no gene assigned.
- 4-Aminobenzoate [periplasm] + H+ [periplasm] → 4-Aminobenzoate [cytosol] + H+ [cytosol]. 4-aminobenzoic acid transport via proton symport, periplasmatic, no gene assigned.
- 4-hydroxyphenylacetate [extracellular space] ⇌ 4-hydroxyphenylacetate [periplasm]. 4-hydroxyphenylacetate diffusion extracellular to periplasm, no gene assigned.
- 4-hydroxyphenylacetate [periplasm] + H+ [periplasm] ⇌ 4-hydroxyphenylacetate [cytosol] + H+ [cytosol]. hydroxyphenylacetate transport in via proton symporter, periplasmatic, no gene assigned.
- Acetoacetate [extracellular space] ⇌ Acetoacetate [periplasm]. acetoacetate diffusion extracellular to periplasm, no gene assigned.
- Acetoacetate [periplasm] + H+ [periplasm] ⇌ Acetoacetate [cytosol] + H+ [cytosol]. Acetoacetate Transport via Proton Symport, periplasmatic, no gene assigned.
- Acetaldehyde [extracellular space] ⇌ Acetaldehyde [periplasm]. acetaldehyde diffusion extracellular to periplasm, no gene assigned.
- Acetaldehyde [periplasm] ⇌ Acetaldehyde [cytosol]. Acetaldehyde Reversible Transport, periplasmatic, no gene assigned.
- N-acetyl-D-glucosamine [extracellular space] ⇌ N-acetyl-D-glucosamine [periplasm]. N-acetyl-D-glucosamine diffusion extracellular to periplasm, no gene assigned.
- N-acetyl-D-glucosamine [periplasm] + Phosphoenolpyruvate [cytosol] → N-acetyl-D-glucosamine 6-phosphate(2-) [cytosol] + Pyruvate [cytosol]. N-Acetyl-D-glucosamine transport via PEP:Pyr PTS, periplasmatic, no gene assigned.
- Acetate [extracellular space] ⇌ Acetate [periplasm]. acetate diffusion extracellular to periplasm, no gene assigned.
- Acetate [periplasm] ⇌ Acetate [cytosol]. acetate transporter, periplasmatic, no gene assigned.
- Adenine [extracellular space] ⇌ Adenine [periplasm]. Adenine diffusion extracellular to periplasm, no gene assigned.
- L-alanyl-L-aspartate [extracellular space] ⇌ L-alanyl-L-aspartate [periplasm]. L-alanyl-L-aspartate diffusion extracellular to periplasm, no gene assigned.
- L-alanyl-L-aspartate [periplasm] + ATP [cytosol] + H2O [cytosol] → ADP [cytosol] + L-alanyl-L-aspartate [cytosol] + H+ [cytosol] + phosphate [cytosol]. L-alanyl-L-aspartate transport via ABC system, periplasmatic, no gene assigned.
- L-alanyl-L-glutamine [extracellular space] ⇌ L-alanyl-L-glutamine [periplasm]. L-alanyl-L-glutamine diffusion extracellular to periplasm, no gene assigned.
- L-alanyl-L-glutamine [periplasm] + ATP [cytosol] + H2O [cytosol] → ADP [cytosol] + L-alanyl-L-glutamine [cytosol] + H+ [cytosol] + phosphate [cytosol]. L-alanyl-L-glutamine transport via ABC system, periplasmatic, no gene assigned.
- L-alanyl-L-glutamate [extracellular space] ⇌ L-alanyl-L-glutamate [periplasm]. L-alanyl-L-glutamate diffusion extracellular to periplasm, no gene assigned.
- L-alanyl-L-glutamate [periplasm] + ATP [cytosol] + H2O [cytosol] → ADP [cytosol] + L-alanyl-L-glutamate [cytosol] + H+ [cytosol] + phosphate [cytosol]. L-alanyl-L-glutamate transport via ABC system, periplasmatic, no gene assigned.
- L-alanylglycine [extracellular space] ⇌ L-alanylglycine [periplasm]. L-alanylglycine diffusion extracellular to periplasm, no gene assigned.
- L-alanylglycine [periplasm] + ATP [cytosol] + H2O [cytosol] → ADP [cytosol] + L-alanylglycine [cytosol] + H+ [cytosol] + phosphate [cytosol]. L-alanylglycine transport via ABC system, periplasmatic, no gene assigned.
- L-alanyl-L-histidine [extracellular space] ⇌ L-alanyl-L-histidine [periplasm]. L-alanyl-L-histidine diffusion extracellular to periplasm, no gene assigned.
- L-alanyl-L-histidine [periplasm] + ATP [cytosol] + H2O [cytosol] → ADP [cytosol] + L-alanyl-L-histidine [cytosol] + H+ [cytosol] + phosphate [cytosol]. L-alanyl-L-histidine transport via ABC system, periplasmatic, no gene assigned.
- L-alanyl-L-leucine [extracellular space] ⇌ L-alanyl-L-leucine [periplasm]. L-alanyl-L-leucine diffusion extracellular to periplasm, no gene assigned.
- L-alanyl-L-leucine [periplasm] + ATP [cytosol] + H2O [cytosol] → ADP [cytosol] + L-alanyl-L-leucine [cytosol] + H+ [cytosol] + phosphate [cytosol]. L-alanyl-L-leucine transport via ABC system, periplasmatic, no gene assigned.
- L-alanyl-L-threonine [extracellular space] ⇌ L-alanyl-L-threonine [periplasm]. L-alanyl-L-threonine diffusion extracellular to periplasm, no gene assigned.
- L-alanyl-L-threonine [periplasm] + ATP [cytosol] + H2O [cytosol] → ADP [cytosol] + L-alanyl-L-threonine [cytosol] + H+ [cytosol] + phosphate [cytosol]. L-alanyl-L-threonine transport via ABC system, periplasmatic, no gene assigned.
- D-alanine [extracellular space] ⇌ D-alanine [periplasm]. D-alanine diffusion extracellular to periplasm, no gene assigned.
- D-alanine [periplasm] + H+ [periplasm] → D-alanine [cytosol] + H+ [cytosol]. D-alanine transport in via proton symport (periplasm), no gene assigned.
- L-alanine [extracellular space] ⇌ L-alanine [periplasm]. L-alanine diffusion extracellular to periplasm, no gene assigned.
- L-alanine [periplasm] ⇌ L-alanine [cytosol]. Transport of Alanine via Pat4, periplasmatic, no gene assigned.
- L-alanine [periplasm] + H+ [periplasm] → L-alanine [cytosol] + H+ [cytosol]. L-alanine transport in via proton symport, periplasmatic, no gene assigned.
- L-alanine [periplasm] + Sodium [periplasm] → L-alanine [cytosol] + Sodium [cytosol]. Alanine-Sodium Symporter, periplasmatic, no gene assigned.
- Arbutin [extracellular space] ⇌ Arbutin [periplasm]. Arbutin diffusion extracellular to periplasm, no gene assigned.
- Arbutin [periplasm] + Phosphoenolpyruvate [cytosol] → Arbutin 6-phosphate [cytosol] + Pyruvate [cytosol]. arbutin transport via PEP:Pyr PTS, periplasmatic, no gene assigned.
- L-arginine [extracellular space] ⇌ L-arginine [periplasm]. L-arginine diffusion extracellular to periplasm, no gene assigned.
- L-arginine [periplasm] + H+ [periplasm] → L-arginine [cytosol] + H+ [cytosol]. L arginine transport in via proton symport, periplasmatic, no gene assigned.
- L-asparagine [extracellular space] ⇌ L-asparagine [periplasm]. L-asparagine diffusion extracellular to periplasm, no gene assigned.
- L-asparagine [periplasm] + H+ [periplasm] ⇌ L-asparagine [cytosol] + H+ [cytosol]. L-asparagine reversible transport via proton symport, periplasmatic, no gene assigned.
- L-aspartate [extracellular space] ⇌ L-aspartate [periplasm]. L-aspartate diffusion extracellular to periplasm, no gene assigned.
- L-aspartate [periplasm] + ATP [cytosol] + H2O [cytosol] → ADP [cytosol] + L-aspartate [cytosol] + H+ [cytosol] + phosphate [cytosol]. L-aspartate transport via ABC system, periplasmatic (EC 3.6.3.21), no gene assigned.
- L-aspartate [periplasm] + H+ [periplasm] ⇌ L-aspartate [cytosol] + H+ [cytosol]. L-aspartate reversible transport via proton symport, periplasmatic, no gene assigned.
- (R)-3-hydroxybutyrate [extracellular space] ⇌ (R)-3-hydroxybutyrate [periplasm]. (R)-3-hydroxybutyrate diffusion extracellular to periplasm, no gene assigned.
- (R)-3-hydroxybutyrate [periplasm] ⇌ (R)-3-hydroxybutyrate [cytosol]. Transport of (R)-3-hydroxybutanoate [extraorganism-cytosol](passive), periplasmatic, no gene assigned.
- butanesulfonate [extracellular space] ⇌ butanesulfonate [periplasm]. butanesulfonate diffusion extracellular to periplasm, no gene assigned.
- ATP [cytosol] + butanesulfonate [periplasm] + H2O [cytosol] → ADP [cytosol] + butanesulfonate [cytosol] + H+ [cytosol] + phosphate [cytosol]. butanesulfonate transport via ABC system, periplasmatic, no gene assigned.
- Butyrate [extracellular space] ⇌ Butyrate [periplasm]. butyrate diffusion extracellular to periplasm, no gene assigned.
- Butyrate [periplasm] + H+ [periplasm] → Butyrate [cytosol] + H+ [cytosol]. Butyrate transport via proton symport, periplasmatic, no gene assigned.
- calcium(2+) [extracellular space] ⇌ calcium(2+) [periplasm]. calcium(2+) diffusion extracellular to periplasm (EC 3.6.3.8), no gene assigned.
- calcium(2+) [periplasm] + H+ [cytosol] → calcium(2+) [cytosol] + H+ [periplasm]. Calcium transport via proton antiport, irreversible, periplasmatic, no gene assigned.
- ATP [cytosol] + Cadmium [cytosol] + H2O [cytosol] → ADP [cytosol] + Cadmium [periplasm] + H+ [cytosol] + phosphate [cytosol]. cadmium transport out via ABC system, periplasmatic, no gene assigned.
- Cadmium [cytosol] + H+ [periplasm] + potassium [periplasm] ⇌ Cadmium [periplasm] + H+ [cytosol] + potassium [cytosol]. cadmium transport out via antiport, reversible, periplasmatic, no gene assigned.
- Cadmium [extracellular space] ⇌ Cadmium [periplasm]. Cadmium diffusion extracellular to periplasm, no gene assigned.
- potassium [periplasm] ⇌ potassium [cytosol]. potassium transport via uniport reversible (facilitated diffusion), periplasmatic, no gene assigned.
- H+ [periplasm] + potassium [cytosol] → H+ [cytosol] + potassium [periplasm]. potassium proton antiporter irreversible, periplasmatic, no gene assigned.
- potassium [extracellular space] ⇌ potassium [periplasm]. potassium diffusion extracellular to periplasm, no gene assigned.
- H+ [periplasm] + potassium [periplasm] + Zinc [cytosol] ⇌ H+ [cytosol] + potassium [cytosol] + Zinc [periplasm]. ZN2t4, periplasmatic, no gene assigned.
- Zinc [extracellular space] ⇌ Zinc [periplasm]. Zinc diffusion extracellular to periplasm, no gene assigned.
- ATP [cytosol] + H2O [cytosol] + Zinc [periplasm] → ADP [cytosol] + H+ [cytosol] + phosphate [cytosol] + Zinc [cytosol]. zinc transport via ABC system, periplasmatic (EC 3.6.3.5), no gene assigned.
- L-cysteinylglycine [extracellular space] ⇌ L-cysteinylglycine [periplasm]. L-cysteinylglycine diffusion extracellular to periplasm, no gene assigned.
- ATP [cytosol] + L-cysteinylglycine [periplasm] + H2O [cytosol] → ADP [cytosol] + L-cysteinylglycine [cytosol] + H+ [cytosol] + phosphate [cytosol]. L-cysteinylglycine transport via ABC system, periplasmatic, no gene assigned.
- Choline [extracellular space] ⇌ Choline [periplasm]. Choline diffusion extracellular to periplasm, no gene assigned.
- Choline [periplasm] + H+ [periplasm] ⇌ Choline [cytosol] + H+ [cytosol]. choline transport via proton symport, reversible, periplasmatic, no gene assigned.
- Citrate [extracellular space] ⇌ Citrate [periplasm]. Citrate diffusion extracellular to periplasm, no gene assigned.
- Citrate [periplasm] + H+ [periplasm] → Citrate [cytosol] + H+ [cytosol]. citrate transport in via proton symport, periplasmatic, no gene assigned.
- Chloride [extracellular space] ⇌ Chloride [periplasm]. Chloride diffusion extracellular to periplasm, no gene assigned.
- Chloride [periplasm] ⇌ Chloride [cytosol]. Major Facilitator(MFS) TCDB:2.A.1.14.6, periplasmatic, no gene assigned.
- CO2 [extracellular space] ⇌ CO2 [periplasm]. carbon dioxide diffusion extracellular to periplasm, no gene assigned.
- CO2 [periplasm] ⇌ CO2 [cytosol]. CO2 Transporter via Diffusion, periplasmatic, no gene assigned.
- Co2+ [extracellular space] ⇌ Co2+ [periplasm]. Co2+ diffusion extracellular to periplasm, no gene assigned.
- Co2+ [cytosol] ⇌ Co2+ [periplasm]. cobalt transport in/out via permease (no H+), periplasmatic, no gene assigned.
- cytosine [extracellular space] ⇌ cytosine [periplasm]. cytosine diffusion extracellular to periplasm, no gene assigned.
- cytosine [periplasm] + H+ [periplasm] → cytosine [cytosol] + H+ [cytosol]. cytosine transport in via proton symport, periplasmatic, no gene assigned.
- Cu2+ [extracellular space] ⇌ Cu2+ [periplasm]. Cu2+ diffusion extracellular to periplasm, no gene assigned.
- ATP [cytosol] + Cu2+ [periplasm] + H2O [cytosol] → ADP [cytosol] + Cu2+ [cytosol] + H+ [cytosol] + phosphate [cytosol]. Copper transport via ABC system, periplasmatic, no gene assigned.
- ATP [cytosol] + Cu2+ [cytosol] + H2O [cytosol] → ADP [cytosol] + Cu2+ [periplasm] + H+ [cytosol] + phosphate [cytosol]. Copper export via ATPase, periplasmatic, no gene assigned.
- L-cysteine [extracellular space] ⇌ L-cysteine [periplasm]. L-cysteine diffusion extracellular to periplasm, no gene assigned.
- Ethanolamine [extracellular space] ⇌ Ethanolamine [periplasm]. etha[c] diffusion extracellular to periplasm, no gene assigned.
- Ethanolamine [periplasm] + H+ [periplasm] → Ethanolamine [cytosol] + H+ [cytosol]. Ethanolamine transport in via proton symport, periplasmatic, no gene assigned.
- ethanesulfonate [extracellular space] ⇌ ethanesulfonate [periplasm]. ethanesulfonate diffusion extracellular to periplasm, no gene assigned.
- ATP [cytosol] + ethanesulfonate [periplasm] + H2O [cytosol] → ADP [cytosol] + ethanesulfonate [cytosol] + H+ [cytosol] + phosphate [cytosol]. ethanesulfonate transport via ABC system, periplasmatic, no gene assigned.
- Ethanol [extracellular space] ⇌ Ethanol [periplasm]. ethanol diffusion extracellular to periplasm, no gene assigned.
- Ethanol [periplasm] + H+ [periplasm] ⇌ Ethanol [cytosol] + H+ [cytosol]. ethanol reversible transport via proton symport, periplasmatic, no gene assigned.
- Fe2+ [extracellular space] ⇌ Fe2+ [periplasm]. Fe2+ diffusion extracellular to periplasm, no gene assigned.
- ATP [cytosol] + Fe2+ [periplasm] + H2O [cytosol] → ADP [cytosol] + Fe2+ [cytosol] + H+ [cytosol] + phosphate [cytosol]. iron (II) transport via ABC system, periplasmatic, no gene assigned.
- Fe3+ [extracellular space] ⇌ Fe3+ [periplasm]. Fe3+ diffusion extracellular to periplasm, no gene assigned.
- ATP [cytosol] + Fe3+ [periplasm] + H2O [cytosol] → ADP [cytosol] + Fe3+ [cytosol] + H+ [cytosol] + phosphate [cytosol]. iron (III) transport via ABC system, periplasmatic (EC 3.6.3.30), no gene assigned.
- D-Fructose [extracellular space] ⇌ D-Fructose [periplasm]. D-Fructose diffusion extracellular to periplasm, no gene assigned.
- D-Fructose [periplasm] + Phosphoenolpyruvate [cytosol] → D-Fructose 1-phosphate [cytosol] + Pyruvate [cytosol]. D-fructose transport via PEP:Pyr PTS, periplasmatic, no gene assigned.
- D-Fructose [periplasm] + Sodium [periplasm] ⇌ D-Fructose [cytosol] + Sodium [cytosol]. D-Fructose Transport via Sodium Symport, periplasmatic, no gene assigned.
- galactitol [extracellular space] ⇌ galactitol [periplasm]. galactitol diffusion extracellular to periplasm, no gene assigned.
- galactitol [periplasm] + Phosphoenolpyruvate [cytosol] → Galactitol 1-phosphate [cytosol] + Pyruvate [cytosol]. Galactitol transport via PEP:Pyr PTS, periplasmatic, no gene assigned.
- D-Glucosamine [extracellular space] ⇌ D-Glucosamine [periplasm]. D-Glucosamine diffusion extracellular to periplasm, no gene assigned.
- D-Glucosamine [periplasm] + Phosphoenolpyruvate [cytosol] → D-Glucosamine 6-phosphate [cytosol] + Pyruvate [cytosol]. D-glucosamine transport via PEP:Pyr PTS, periplasmatic, no gene assigned.
- D-glucose [extracellular space] ⇌ D-glucose [periplasm]. D-glucose diffusion extracellular to periplasm, no gene assigned.
- D-glucose [periplasm] + Phosphoenolpyruvate [cytosol] → D-Glucose 6-phosphate [cytosol] + Pyruvate [cytosol]. D-glucose transport via PEP:Pyr PTS, periplasmatic, no gene assigned.
- L-glutamate [extracellular space] ⇌ L-glutamate [periplasm]. L-glutamate diffusion extracellular to periplasm, no gene assigned.
- ATP [cytosol] + L-glutamate [periplasm] + H2O [cytosol] → ADP [cytosol] + L-glutamate [cytosol] + H+ [cytosol] + phosphate [cytosol]. L-glutamate transport via ABC system, periplasmatic (EC 3.6.3.21), no gene assigned.
- L-glutamate [periplasm] + H+ [periplasm] ⇌ L-glutamate [cytosol] + H+ [cytosol]. L-glutamate transport via proton symport, reversible, periplasmatic, no gene assigned.
- L-glutamate [periplasm] + Sodium [periplasm] ⇌ L-glutamate [cytosol] + Sodium [cytosol]. Na+/glutamate symport (reversible), periplasmatic, no gene assigned.
- Glycyl-L-asparagine [extracellular space] ⇌ Glycyl-L-asparagine [periplasm]. Glycyl-L-asparagine diffusion extracellular to periplasm, no gene assigned.
- ATP [cytosol] + Glycyl-L-asparagine [periplasm] + H2O [cytosol] → ADP [cytosol] + Glycyl-L-asparagine [cytosol] + H+ [cytosol] + phosphate [cytosol]. Glycyl-L-asparagine transport via ABC system, periplasmatic, no gene assigned.
- Glycyl-L-aspartate [extracellular space] ⇌ Glycyl-L-aspartate [periplasm]. Glycyl-L-aspartate diffusion extracellular to periplasm, no gene assigned.
- ATP [cytosol] + Glycyl-L-aspartate [periplasm] + H2O [cytosol] → ADP [cytosol] + Glycyl-L-aspartate [cytosol] + H+ [cytosol] + phosphate [cytosol]. Glycyl-L-aspartate transport via ABC system, periplasmatic, no gene assigned.
- Gly-Cys [extracellular space] ⇌ Gly-Cys [periplasm]. Gly-Cys diffusion extracellular to periplasm, no gene assigned.
- ATP [cytosol] + Gly-Cys [periplasm] + H2O [cytosol] → ADP [cytosol] + Gly-Cys [cytosol] + H+ [cytosol] + phosphate [cytosol]. Gly-Cys ABC transporter, periplasmatic, no gene assigned.
- Glycyl-L-glutamine [extracellular space] ⇌ Glycyl-L-glutamine [periplasm]. Glycyl-L-glutamine diffusion extracellular to periplasm, no gene assigned.
- ATP [cytosol] + Glycyl-L-glutamine [periplasm] + H2O [cytosol] → ADP [cytosol] + Glycyl-L-glutamine [cytosol] + H+ [cytosol] + phosphate [cytosol]. Glycyl-L-glutamine transport via ABC system, periplasmatic, no gene assigned.
- Glycyl-L-glutamate [extracellular space] ⇌ Glycyl-L-glutamate [periplasm]. Glycyl-L-glutamate diffusion extracellular to periplasm, no gene assigned.
- ATP [cytosol] + Glycyl-L-glutamate [periplasm] + H2O [cytosol] → ADP [cytosol] + Glycyl-L-glutamate [cytosol] + H+ [cytosol] + phosphate [cytosol]. Glycyl-L-glutamate transport via ABC system, periplasmatic, no gene assigned.
- Glycylleucine [extracellular space] ⇌ Glycylleucine [periplasm]. Glycylleucine diffusion extracellular to periplasm, no gene assigned.
- Glycylleucine [periplasm] + H+ [periplasm] → Glycylleucine [cytosol] + H+ [cytosol]. Transport of Glycylleucine by the Apical Pept1 Amino Acid Transporters, periplasmatic, no gene assigned.
- Glycyl-L-methionine [extracellular space] ⇌ Glycyl-L-methionine [periplasm]. Glycyl-L-methionine diffusion extracellular to periplasm, no gene assigned.
- ATP [cytosol] + Glycyl-L-methionine [periplasm] + H2O [cytosol] → ADP [cytosol] + Glycyl-L-methionine [cytosol] + H+ [cytosol] + phosphate [cytosol]. Glycyl-L-methionine transport via ABC system, periplasmatic, no gene assigned.
- Glycylphenylalanine [extracellular space] ⇌ Glycylphenylalanine [periplasm]. Glycylphenylalanine diffusion extracellular to periplasm, no gene assigned.
- ATP [cytosol] + Glycylphenylalanine [periplasm] + H2O [cytosol] → ADP [cytosol] + Glycylphenylalanine [cytosol] + H+ [cytosol] + phosphate [cytosol]. Glycyl-L-phenylalanine transport via ABC system, periplasmatic, no gene assigned.
- Glycylproline [extracellular space] ⇌ Glycylproline [periplasm]. Glycylproline diffusion extracellular to periplasm, no gene assigned.
- ATP [cytosol] + Glycylproline [periplasm] + H2O [cytosol] → ADP [cytosol] + Glycylproline [cytosol] + H+ [cytosol] + phosphate [cytosol]. Glycyl-L-proline transport via ABC system, periplasmatic, no gene assigned.
- Glycyl-L-tyrosine [extracellular space] ⇌ Glycyl-L-tyrosine [periplasm]. Glycyl-L-tyrosine diffusion extracellular to periplasm, no gene assigned.
- ATP [cytosol] + Glycyl-L-tyrosine [periplasm] + H2O [cytosol] → ADP [cytosol] + Glycyl-L-tyrosine [cytosol] + H+ [cytosol] + phosphate [cytosol]. Glycyl-L-tyrosine transport via ABC system, periplasmatic, no gene assigned.
- Glycine [extracellular space] ⇌ Glycine [periplasm]. Glycine diffusion extracellular to periplasm, no gene assigned.
- Glycine [periplasm] + H+ [periplasm] ⇌ Glycine [cytosol] + H+ [cytosol]. Glycine Reversible Transport via Proton Symport, periplasmatic, no gene assigned.
- Reduced glutathione [extracellular space] ⇌ Reduced glutathione [periplasm]. Reduced glutathione diffusion extracellular to periplasm, no gene assigned.
- Reduced glutathione [periplasm] → Reduced glutathione [cytosol]. glutathione transport, periplasmatic, no gene assigned.
- Guanine [extracellular space] ⇌ Guanine [periplasm]. Guanine diffusion extracellular to periplasm, no gene assigned.
- Guanine [periplasm] + H+ [periplasm] → Guanine [cytosol] + H+ [cytosol]. guanine transport in via proton symport, periplasmatic, no gene assigned.
- H2O [extracellular space] ⇌ H2O [periplasm]. Water diffusion extracellular to periplasm, no gene assigned.
- H2O [periplasm] ⇌ H2O [cytosol]. H2O Transport via Diffusion, periplasmatic, no gene assigned.
- Hydrogen sulfide [extracellular space] ⇌ Hydrogen sulfide [periplasm]. Hydrogen sulfide diffusion extracellular to periplasm, no gene assigned.